645462.3 (emmamglass/PATHGENN): Exchange and demand reactions
Organism: Clostridioides difficile CD196
48 reactions.

Boundary reactions, extracellular, both ways: K+; L-Leucine; L-Histidine; L-Methionine; L-Valine; Pyridoxol; Cl-; L-Glutamate; Thyminose; Deoxycytidine; Mg; Adenosine; Trithionate; PAN; Mn2+; L-Proline; Riboflavin; Fe2+; Na+; L-Tyrosine; L-Tryptophan; L-Phenylalanine; Nicotinamide; Thiamin; Nitrite; Phosphate; Nitrate; Co2+; BIOT; Folate; Ca2+; H2O; H+; Menaquinol 8; D-mannose-6-phosphate; L-Alanine; L-Arginine; L-Asparagine; L-Aspartate; L-Cysteine; L-Glutamine; Glycine; L-Isoleucine; L-Lysine; L-Serine; L-Threonine; D-Glucose.
Boundary reactions, cytosol, leaves the system: Biomass.